One subsystem of AGORA2 Enterococcus faecium UAA407, a genome-scale metabolic model of Enterococcus faecium UAA407, version 2.01: 4 reactions and 4 genes.

1. Adenine Phosphoribosyltransferase, EC 2.4.2.7, 2.4.2.8
   Adenine + 5-Phospho-alpha-D-ribose 1-diphosphate -> AMP + Diphosphate  (cytosol)
   Genes: UIS_RS15790
   Rhea 16612; KEGG R00190; MetaNetX MNXR95482

2. Guanine Phosphoribosyltransferase, EC 2.4.2.22, 2.4.2.7, 2.4.2.8
   Guanine + 5-Phospho-alpha-D-ribose 1-diphosphate -> GMP + Diphosphate  (cytosol)
   Genes: UIS_RS06525
   Rhea 25427; KEGG R01229; MetaNetX MNXR100409

3. Hypoxanthine Phosphoribosyltransferase (Hypoxanthine), EC 2.4.2.8
   Hypoxanthine + 5-Phospho-alpha-D-ribose 1-diphosphate -> IMP + Diphosphate  (cytosol)
   Genes: UIS_RS06525
   Rhea 17976; KEGG R01132; MetaNetX MNXR100752

4. uracil phosphoribosyltransferase, EC 2.4.2.9
   5-Phospho-alpha-D-ribose 1-diphosphate + uracil -> Diphosphate + UMP  (cytosol)
   Genes: (UIS_RS05635 or UIS_RS15595) and UIS_RS15595
   KEGG R00966; MetaNetX MNXR105142

Subsystem: Nucleotide salvage pathway